Peptidoglycan biosynthesis - Chlamydia psittaci VS225
KEGG pathway cpsv00550
Organism: Chlamydia psittaci VS225 (Prokaryotes > Bacteria > Chlamydiota > Chlamydia)
The steps and any description are KEGG's general ones. This genome's genes are matched to them by orthology.
Class: Metabolism > Glycan biosynthesis and metabolism

[Reactions]
  UDP-N-acetyl-alpha-D-glucosamine => UDP-N-acetyl-3-(1-carboxyvinyl)-D-glucosamine. Phosphoenolpyruvate + UDP-N-acetyl-alpha-D-glucosamine <=> UDP-N-acetyl-3-(1-carboxyvinyl)-D-glucosamine + Orthophosphate (R00660, EC 2.5.1.7). Catalysed by UDP-N-acetylglucosamine 1-carboxyvinyltransferase: murA (B600_0205).
  UDP-N-acetyl-3-(1-carboxyvinyl)-D-glucosamine => UDP-N-acetylmuramate. UDP-N-acetylmuramate + NAD+ <=> UDP-N-acetyl-3-(1-carboxyvinyl)-D-glucosamine + NADH + H+ (R03191, EC 1.3.1.98). Catalysed by UDP-N-acetylmuramate dehydrogenase: murB (B600_0883).
  UDP-N-acetylmuramate => UDP-N-acetylmuramoyl-L-alanine. ATP + UDP-N-acetylmuramate + L-Alanine <=> ADP + Orthophosphate + UDP-N-acetylmuramoyl-L-alanine (R03193, EC 6.3.2.8). Catalysed by UDP-N-acetylmuramate--alanine ligase: murC (B600_0975).
  UDP-N-acetylmuramoyl-L-alanine => UDP-N-acetylmuramoyl-L-alanyl-D-glutamate. ATP + UDP-N-acetylmuramoyl-L-alanine + D-Glutamate <=> ADP + Orthophosphate + UDP-N-acetylmuramoyl-L-alanyl-D-glutamate (R02783, EC 6.3.2.9). Catalysed by UDP-N-acetylmuramoylalanine--D-glutamate ligase: murD (B600_0979).
  UDP-N-acetylmuramoyl-L-alanyl-gamma-D-glutamyl-L-lysine + D-Alanyl-D-alanine => UDPMurNAc(oyl-L-Ala-D-gamma-Glu-L-Lys-D-Ala-D-Ala). ATP + UDP-N-acetylmuramoyl-L-alanyl-gamma-D-glutamyl-L-lysine + D-Alanyl-D-alanine <=> ADP + Orthophosphate + UDPMurNAc(oyl-L-Ala-D-gamma-Glu-L-Lys-D-Ala-D-Ala) (R04573, EC 6.3.2.10). Catalysed by UDP-N-acetylmuramoyl-tripeptide--D-alanyl-D-alanine ligase: murF (B600_0982).
  UDPMurNAc(oyl-L-Ala-D-gamma-Glu-L-Lys-D-Ala-D-Ala) + di-trans,poly-cis-Undecaprenyl phosphate => MurAc(oyl-L-Ala-D-gamma-Glu-L-Lys-D-Ala-D-Ala)-diphospho-undecaprenol. UDPMurNAc(oyl-L-Ala-D-gamma-Glu-L-Lys-D-Ala-D-Ala) + di-trans,poly-cis-Undecaprenyl phosphate <=> UMP + MurAc(oyl-L-Ala-D-gamma-Glu-L-Lys-D-Ala-D-Ala)-diphospho-undecaprenol (R05629, EC 2.7.8.13). Catalysed by phospho-N-acetylmuramoyl-pentapeptide-transferase: B600_0980.
  MurAc(oyl-L-Ala-D-gamma-Glu-L-Lys-D-Ala-D-Ala)-diphospho-undecaprenol => Undecaprenyl-diphospho-N-acetylmuramoyl-(N-acetylglucosamine)-L-alanyl-gamma-D-glutamyl-L-lysyl-D-alanyl-D-alanine. MurAc(oyl-L-Ala-D-gamma-Glu-L-Lys-D-Ala-D-Ala)-diphospho-undecaprenol + UDP-N-acetyl-alpha-D-glucosamine <=> Undecaprenyl-diphospho-N-acetylmuramoyl-(N-acetylglucosamine)-L-alanyl-gamma-D-glutamyl-L-lysyl-D-alanyl-D-alanine + UDP (R05662, EC 2.4.1.227). Catalysed by UDP-N-acetylglucosamine--N-acetylmuramyl-(pentapeptide) pyrophosphoryl-undecaprenol N-acetylglucosamine transferase: B600_0976.
  UDP-N-acetylmuramoyl-L-alanyl-D-glutamate => UDP-N-acetylmuramoyl-L-alanyl-gamma-D-glutamyl-meso-2,6-diaminopimelate. ATP + UDP-N-acetylmuramoyl-L-alanyl-D-glutamate + meso-2,6-Diaminoheptanedioate <=> ADP + Orthophosphate + UDP-N-acetylmuramoyl-L-alanyl-gamma-D-glutamyl-meso-2,6-diaminopimelate (R02788, EC 6.3.2.13). Catalysed by UDP-N-acetylmuramoyl-L-alanyl-D-glutamate--2,6-diaminopimelate ligase: murE (B600_0435).
  UDP-N-acetylmuramoyl-L-alanyl-gamma-D-glutamyl-meso-2,6-diaminopimelate + D-Alanyl-D-alanine => UDP-N-acetylmuramoyl-L-alanyl-D-glutamyl-6-carboxy-L-lysyl-D-alanyl-D-alanine. ATP + UDP-N-acetylmuramoyl-L-alanyl-gamma-D-glutamyl-meso-2,6-diaminopimelate + D-Alanyl-D-alanine <=> ADP + Orthophosphate + UDP-N-acetylmuramoyl-L-alanyl-D-glutamyl-6-carboxy-L-lysyl-D-alanyl-D-alanine (R04617, EC 6.3.2.10). Catalysed by UDP-N-acetylmuramoyl-tripeptide--D-alanyl-D-alanine ligase: murF.
  UDP-N-acetylmuramoyl-L-alanyl-D-glutamyl-6-carboxy-L-lysyl-D-alanyl-D-alanine + di-trans,poly-cis-Undecaprenyl phosphate => Undecaprenyl-diphospho-N-acetylmuramoyl-L-alanyl-D-glutamyl-meso-2,6-diaminopimeloyl-D-alanyl-D-alanine. UDP-N-acetylmuramoyl-L-alanyl-D-glutamyl-6-carboxy-L-lysyl-D-alanyl-D-alanine + di-trans,poly-cis-Undecaprenyl phosphate <=> UMP + Undecaprenyl-diphospho-N-acetylmuramoyl-L-alanyl-D-glutamyl-meso-2,6-diaminopimeloyl-D-alanyl-D-alanine (R05630, EC 2.7.8.13). Catalysed by phospho-N-acetylmuramoyl-pentapeptide-transferase: B600_0980.
  Undecaprenyl-diphospho-N-acetylmuramoyl-L-alanyl-D-glutamyl-meso-2,6-diaminopimeloyl-D-alanyl-D-alanine => Undecaprenyl-diphospho-N-acetylmuramoyl-(N-acetylglucosamine)-L-alanyl-D-glutamyl-meso-2,6-diaminopimeloyl-D-alanyl-D-alanine. Undecaprenyl-diphospho-N-acetylmuramoyl-L-alanyl-D-glutamyl-meso-2,6-diaminopimeloyl-D-alanyl-D-alanine + UDP-N-acetyl-alpha-D-glucosamine <=> Undecaprenyl-diphospho-N-acetylmuramoyl-(N-acetylglucosamine)-L-alanyl-D-glutamyl-meso-2,6-diaminopimeloyl-D-alanyl-D-alanine + UDP (R05032, EC 2.4.1.227). Catalysed by UDP-N-acetylglucosamine--N-acetylmuramyl-(pentapeptide) pyrophosphoryl-undecaprenol N-acetylglucosamine transferase: B600_0976.
  UDP-N-acetyl-3-(1-carboxyvinyl)-D-glucosamine => UDP-N-acetylmuramate. UDP-N-acetylmuramate + NADP+ <=> UDP-N-acetyl-3-(1-carboxyvinyl)-D-glucosamine + NADPH + H+ (R03192, EC 1.3.1.98). Catalysed by UDP-N-acetylmuramate dehydrogenase: murB.
  D-Alanine <=> D-Alanyl-D-alanine. ATP + 2 D-Alanine <=> ADP + Orthophosphate + D-Alanyl-D-alanine (R01150, EC 6.3.2.4). Catalysed by D-alanine-D-alanine ligase: murC.
  trans,trans-Farnesyl diphosphate => di-trans,poly-cis-Undecaprenyl diphosphate. trans,trans-Farnesyl diphosphate + 8 Isopentenyl diphosphate <=> di-trans,poly-cis-Undecaprenyl diphosphate + 8 Diphosphate (R06447, EC 2.5.1.31). Catalysed by undecaprenyl diphosphate synthase: uppS (B600_0211).

[Other genes on the map]
  B600_0432: penicillin binding transpeptidase domain protein [K03587; EC 3.4.16.4]
  B600_0083: D-alanyl-D-alanine carboxypeptidase family protein [K07258; EC 3.4.16.4]
